# Cardiolipin Biosynthesis CL(a-13:0/i-20:0/i-19:0/i-17:0)[rac] (SMP0526917)

Organism: Mus musculus
Category: Metabolite Pathway / Metabolic

## Description
Cardiolipin (CL) is an important component of the inner mitochondrial membrane where it constitutes about 20% of the total lipid composition. It is essential for the optimal function of numerous enzymes that are involved in mitochondrial energy metabolism (Wikipedia). Cardiolipin biosynthesis occurs mainly in the mitochondria, but there also exists an alternative synthesis route for CDP-diacylglycerol that takes place in the endoplasmic reticulum. This second route may supplement this pathway. All membrane-localized enzymes are coloured dark green in the image. First, dihydroxyacetone phosphate (or glycerone phosphate) from glycolysis is used by the cytosolic enzyme glycerol-3-phosphate dehydrogenase [NAD(+)] to synthesize sn-glycerol 3-phosphate. Second, the mitochondrial outer membrane enzyme glycerol-3-phosphate acyltransferase esterifies an acyl-group to the sn-1 position of sn-glycerol 3-phosphate to form 1-acyl-sn-glycerol 3-phosphate (lysophosphatidic acid or LPA). Third, the enzyme 1-acyl-sn-glycerol-3-phosphate acyltransferase converts LPA into phosphatidic acid (PA or 1,2-diacyl-sn-glycerol 3-phosphate) by esterifying an acyl-group to the sn-2 position of the glycerol backbone. PA is then transferred to the inner mitochondrial membrane to continue cardiolipin synthesis. Fourth, magnesium-dependent phosphatidate cytidylyltransferase catalyzes the conversion of PA into CDP-diacylglycerol. Fifth, CDP-diacylglycerol--glycerol-3-phosphate 3-phosphatidyltransferase synthesizes phosphatidylglycerophosphate (PGP). Sixth, phosphatidylglycerophosphatase and protein-tyrosine phosphatase dephosphorylates PGP to form phosphatidylglycerol (PG). Last, cardiolipin synthase catalyzes the synthesis of cardiolipin by transferring a phosphatidyl group from a second CDP-diacylglycerol to PG. It requires a divalent metal cation cofactor.

## Proteins
Glycerol-3-phosphate dehydrogenase [NAD(+)], cytoplasmic (Gpd1, P13707); Glycerol-3-phosphate dehydrogenase [NAD(+)], cytoplasmic (Gpd1, Q5DTS5); 1-Acyl-sn-glycerol-3-phosphate acyltransferase epsilon (Agpat5, Q9D1E8); 1-acyl-sn-glycerol-3-phosphate acyltransferase epsilon (Agpat5, Q8CGN6); Phosphatidate cytidylyltransferase 2 (Cds2, Q99L43); Phosphatidate cytidylyltransferase 2 (Cds2, Q6NSU1); CDP-diacylglycerol--glycerol-3-phosphate 3-phosphatidyltransferase, mitochondrial (Pgs1, Q8BHF7); CDP-diacylglycerol--glycerol-3-phosphate 3-phosphatidyltransferase, mitochondrial (Pgs1, Q8R4R7); Phosphatidylglycerophosphatase and protein-tyrosine phosphatase 1 (Ptpmt1, Q66GT5); Phosphatidylglycerophosphatase and protein-tyrosine phosphatase 1 (Ptpmt1, Q9D622); Glycerol-3-phosphate acyltransferase; Cardiolipin synthase

## Genes in the diagram
Gpam, Crls1

## Metabolites
Anteisotridecanoyl-CoA; CDP-DG(a-13:0/i-20:0); CDP-DG(i-19:0/i-17:0); Coenzyme A; Cytidine monophosphate; Cytidine triphosphate; Dihydroxyacetone phosphate; Glycerol 3-phosphate; Hydrogen Ion; Isoeicosanoyl-CoA; LysoPA(a-13:0/0:0); NAD; NADH; PA(a-13:0/i-20:0); PG(16:0/16:0); PGP(a-13:0/i-20:0); Phosphate; Pyrophosphate; Water

## Reactions among these elements
1. Dihydroxyacetone phosphate + NADH => Glycerol 3-phosphate + NAD; catalyst: Glycerol-3-phosphate dehydrogenase [NAD(+)], cytoplasmic (Gpd1)
2. Anteisotridecanoyl-CoA + Glycerol 3-phosphate => Coenzyme A + LysoPA(a-13:0/0:0); catalyst: Glycerol-3-phosphate acyltransferase
3. LysoPA(a-13:0/0:0) + Isoeicosanoyl-CoA => PA(a-13:0/i-20:0) + Coenzyme A; catalyst: 1-Acyl-sn-glycerol-3-phosphate acyltransferase epsilon
4. Cytidine triphosphate + PA(a-13:0/i-20:0) => Pyrophosphate + CDP-DG(a-13:0/i-20:0); catalyst: Phosphatidate cytidylyltransferase 2
5. CDP-DG(a-13:0/i-20:0) + Glycerol 3-phosphate => PGP(a-13:0/i-20:0) + Cytidine monophosphate; catalyst: CDP-diacylglycerol--glycerol-3-phosphate 3-phosphatidyltransferase, mitochondrial

## References
PMID 3027100, PMID 3755721, PMID 3015943, PMID 1721057, PMID 16682971, PMID 16141072